# Cardiolipin Biosynthesis CL(i-14:0/19:0/i-20:0/i-20:0) (SMP0710826)

Organism: Rattus norvegicus
Category: Metabolite Pathway / Metabolic
Propagated by homology from SMP0245731

## Description
Cardiolipin (CL) is an important component of the inner mitochondrial membrane where it constitutes about 20% of the total lipid composition. It is essential for the optimal function of numerous enzymes that are involved in mitochondrial energy metabolism (Wikipedia). Cardiolipin biosynthesis occurs mainly in the mitochondria, but there also exists an alternative synthesis route for CDP-diacylglycerol that takes place in the endoplasmic reticulum. This second route may supplement this pathway. All membrane-localized enzymes are coloured dark green in the image. First, dihydroxyacetone phosphate (or glycerone phosphate) from glycolysis is used by the cytosolic enzyme glycerol-3-phosphate dehydrogenase [NAD(+)] to synthesize sn-glycerol 3-phosphate. Second, the mitochondrial outer membrane enzyme glycerol-3-phosphate acyltransferase esterifies an acyl-group to the sn-1 position of sn-glycerol 3-phosphate to form 1-acyl-sn-glycerol 3-phosphate (lysophosphatidic acid or LPA). Third, the enzyme 1-acyl-sn-glycerol-3-phosphate acyltransferase converts LPA into phosphatidic acid (PA or 1,2-diacyl-sn-glycerol 3-phosphate) by esterifying an acyl-group to the sn-2 position of the glycerol backbone. PA is then transferred to the inner mitochondrial membrane to continue cardiolipin synthesis. Fourth, magnesium-dependent phosphatidate cytidylyltransferase catalyzes the conversion of PA into CDP-diacylglycerol. Fifth, CDP-diacylglycerol--glycerol-3-phosphate 3-phosphatidyltransferase synthesizes phosphatidylglycerophosphate (PGP). Sixth, phosphatidylglycerophosphatase and protein-tyrosine phosphatase dephosphorylates PGP to form phosphatidylglycerol (PG). Last, cardiolipin synthase catalyzes the synthesis of cardiolipin by transferring a phosphatidyl group from a second CDP-diacylglycerol to PG. It requires a divalent metal cation cofactor.

## References
PMID 15057822, PMID 22673903, PMID 15489334, PMID 15632090